Peptoniphilus_1 (cgj-tang/MAMBO_MCMC_run): Exchange and demand reactions
Organism: an organism or community that the file does not name
93 reactions.

Boundary reactions, extracellular_0, both ways: met-L-ala-L; L-Valine; Ala-Leu; Thyminose; Mg; Gly-Cys; L-methionine R-oxide; Na+; L-Glutamate; Phosphate; Gly-Tyr; H+; Fumarate; Spermidine; Dulcose; Mn2+; K+; Cys-Gly; ala-L-glu-L; L-Methionine; Nitrate; D-Glucose; gly-asp-L; D-Fructose; Salicin; Ala-His; Gly-Leu; D-Ribose; ala-L-asp-L; D-Mannitol; Taurine; Sorbitol; Ala-Gln; L-Isoleucine; L-Leucine; HYXN; Succinate; Fe2+; Cl-; BIOT; gly-glu-L; GLUM; Zn2+; Gly-Gln; gly-asn-L; Cd2+; L-Methionine S-oxide; Hg2+; Sulfate; L-alanylglycine; N-Acetyl-D-glucosamine; Gly-Met; Glycine; Uracil; Ornithine; L-Arginine; Cu2+; Pb; TRHL; D-Mannose; Sucrose; Gly-Phe; Urea; Putrescine; Maltose; ala-L-Thr-L; D-Methionine; gly-pro-L; Ursin; Riboflavin; fe3; H2O; CO2; O2; Menaquinone 7; meso-2,6-Diaminopimelate; Adenosine; Thiamin; ocdca; hexadecenoate; Thymidine; Deoxyadenosine; Lanosterol; L-Tryptophan; Cobinamide; Heme; L-Lysine; Folate; Co2+; Ca2+; NADP; Dephospho-CoA.

Boundary reactions, cytosol_0, both ways: Biomass.